Transport, Inner Membrane in Achromobacter xylosoxidans (part 3 of 3)
Subsystem of Achromobacter xylosoxidans GCA_001038045.1 (cristalzucsd/Achromobacter_xylosoxidans), a genome-scale metabolic model of Achromobacter xylosoxidans. It holds 259 reactions and 213 genes.
The model file names no subsystems; reactions are grouped by the subsystem or pathway that their identifiers have in BiGG, VMH, KEGG or MetaCyc, so a group may be only a fragment of its pathway.

181. 2-Acyl-sn-glycero-3-phosphoethanolamine (n-C12:0) transporter via facilitated diffusion (periplasm)
   2-Acyl-sn-glycero-3-phosphoethanolamine (n-C12:0) [periplasm] -> 2-Acyl-sn-glycero-3-phosphoethanolamine (n-C12:0) [cytoplasm]
   Genes: G_KMJ90081__46__1 [KMJ90081.1]
   MetaNetX MNXR94750

182. Manganese (Mn+2) transport in via proton symport (periplasm)
   H+ [periplasm] + Manganese [periplasm] -> H+ [cytoplasm] + Manganese [cytoplasm]
   Genes: G_KMJ91947__46__1 [KMJ91947.1]
   Rhea 29007, 29010; MetaNetX MNXR101681

183. 3-phenylpropionate transport via proton symport, reversible (periplasm)
   Phenylpropanoate [periplasm] + H+ [periplasm] <-> H+ [cytoplasm] + Phenylpropanoate [cytoplasm]
   Genes: G_KMJ91455__46__1 [KMJ91455.1]
   MetaNetX MNXR103135

184. Transport of poly-?-1,6-N-acetyl-D-glucosamine (poly-?-1,6-N-acetyl-D-glucosamine synthase)
   Poly-?-1,6-N-acetyl-D-glucosamine [cytoplasm] -> Poly-?-1,6-N-acetyl-D-glucosamine [periplasm]
   Genes: G_KMJ88864__46__1 [KMJ88864.1]

185. Coprogen transport via ABC system (periplasm)
   ATP [cytoplasm] + H2O [cytoplasm] + Coprogen [periplasm] -> H+ [cytoplasm] + ADP [cytoplasm] + Phosphate [cytoplasm] + Coprogen [cytoplasm]
   Genes: G_KMJ87972__46__1 [KMJ87972.1] and G_KMJ92698__46__1 [KMJ92698.1]
   MetaNetX MNXR96873

186. Xanthosine transport via proton symport (periplasm)
   H+ [periplasm] + Xanthosine [periplasm] <-> H+ [cytoplasm] + Xanthosine [cytoplasm]
   Genes: G_KMJ89703__46__1 [KMJ89703.1]
   Rhea 28940, 28942; MetaNetX MNXR105246

187. L-galactonate transport via proton symport (periplasm)
   H+ [periplasm] + L-Galactonate [periplasm] -> H+ [cytoplasm] + L-Galactonate [cytoplasm]
   Genes: G_KMJ90851__46__1 [KMJ90851.1]
   Rhea 28823, 28824; MetaNetX MNXR99958

188. D-galactonate transport via proton symport (periplasm)
   H+ [periplasm] + D-Galactonate [periplasm] -> H+ [cytoplasm] + D-Galactonate [cytoplasm]
   Genes: G_KMJ90851__46__1 [KMJ90851.1]
   Rhea 29836, 29838; MetaNetX MNXR99960

189. D-glucarate transport via proton symport, reversible (periplasm)
   H+ [periplasm] + D-Glucarate [periplasm] <-> H+ [cytoplasm] + D-Glucarate [cytoplasm]
   Genes: G_KMJ90851__46__1 [KMJ90851.1]
   MetaNetX MNXR100221

190. D-glycerate transport via proton symport, reversible (periplasm)
   H+ [periplasm] + (R)-Glycerate [periplasm] <-> H+ [cytoplasm] + (R)-Glycerate [cytoplasm]
   Genes: G_KMJ90851__46__1 [KMJ90851.1] or G_KMJ90851__46__1 [KMJ90851.1]
   MetaNetX MNXR100322

191. D-galactarte transport via proton symport, reversible (periplasm)
   H+ [periplasm] + D-Galactarate [periplasm] <-> H+ [cytoplasm] + D-Galactarate [cytoplasm]
   Genes: G_KMJ90851__46__1 [KMJ90851.1]
   MetaNetX MNXR99962

192. Maltose transport via ABC system (periplasm), EC 3.6.3.19
   Maltose [periplasm] + ATP [cytoplasm] + H2O [cytoplasm] -> H+ [cytoplasm] + Maltose [cytoplasm] + ADP [cytoplasm] + Phosphate [cytoplasm]
   Genes: G_KMJ89719__46__1 [KMJ89719.1] and G_KMJ88432__46__1 [KMJ88432.1] and G_KMJ88431__46__1 [KMJ88431.1] and G_KMJ87312__46__1 [KMJ87312.1] and G_KMJ87314__46__1 [KMJ87314.1] and G_KMJ90010__46__1 [KMJ90010.1] and G_KMJ87704__46__1 [KMJ87704.1] and G_KMJ88878__46__1 [KMJ88878.1] and G_KMJ91403__46__1 [KMJ91403.1] and G_KMJ91318__46__1 [KMJ91318.1] and G_KMJ89009__46__1 [KMJ89009.1] and G_KMJ91646__46__1 [KMJ91646.1] and G_KMJ88077__46__1 [KMJ88077.1] and G_KMJ88090__46__1 [KMJ88090.1] and G_KMJ90906__46__1 [KMJ90906.1] and G_KMJ90907__46__1 [KMJ90907.1]
   Rhea 22134, 22135; MetaNetX MNXR101362

193. Maltohexaose transport via ABC system (periplasm)
   ATP [cytoplasm] + H2O [cytoplasm] + Maltohexaose [periplasm] -> H+ [cytoplasm] + ADP [cytoplasm] + Phosphate [cytoplasm] + Maltohexaose [cytoplasm]
   Genes: G_KMJ89719__46__1 [KMJ89719.1] and G_KMJ88432__46__1 [KMJ88432.1] and G_KMJ88431__46__1 [KMJ88431.1] and G_KMJ87312__46__1 [KMJ87312.1] and G_KMJ87314__46__1 [KMJ87314.1] and G_KMJ90010__46__1 [KMJ90010.1] and G_KMJ87704__46__1 [KMJ87704.1] and G_KMJ88878__46__1 [KMJ88878.1] and G_KMJ91403__46__1 [KMJ91403.1] and G_KMJ91318__46__1 [KMJ91318.1] and G_KMJ89009__46__1 [KMJ89009.1] and G_KMJ91646__46__1 [KMJ91646.1] and G_KMJ88077__46__1 [KMJ88077.1] and G_KMJ88090__46__1 [KMJ88090.1] and G_KMJ90906__46__1 [KMJ90906.1] and G_KMJ90907__46__1 [KMJ90907.1]
   MetaNetX MNXR101353

194. Maltotriose transport via ABC system (periplasm), EC 3.6.3
   ATP [cytoplasm] + Maltotriose [periplasm] + H2O [cytoplasm] -> H+ [cytoplasm] + ADP [cytoplasm] + Phosphate [cytoplasm] + Maltotriose [cytoplasm]
   Genes: G_KMJ89719__46__1 [KMJ89719.1] and G_KMJ88432__46__1 [KMJ88432.1] and G_KMJ88431__46__1 [KMJ88431.1] and G_KMJ87312__46__1 [KMJ87312.1] and G_KMJ87314__46__1 [KMJ87314.1] and G_KMJ90010__46__1 [KMJ90010.1] and G_KMJ87704__46__1 [KMJ87704.1] and G_KMJ88878__46__1 [KMJ88878.1] and G_KMJ91403__46__1 [KMJ91403.1] and G_KMJ91318__46__1 [KMJ91318.1] and G_KMJ89009__46__1 [KMJ89009.1] and G_KMJ91646__46__1 [KMJ91646.1] and G_KMJ88077__46__1 [KMJ88077.1] and G_KMJ88090__46__1 [KMJ88090.1] and G_KMJ90906__46__1 [KMJ90906.1] and G_KMJ90907__46__1 [KMJ90907.1]
   MetaNetX MNXR101358

195. Maltotetraose transport via ABC system (periplasm), EC 3.6.3
   Maltotetraose [periplasm] + ATP [cytoplasm] + H2O [cytoplasm] -> H+ [cytoplasm] + ADP [cytoplasm] + Phosphate [cytoplasm] + Maltotetraose [cytoplasm]
   Genes: G_KMJ89719__46__1 [KMJ89719.1] and G_KMJ88432__46__1 [KMJ88432.1] and G_KMJ88431__46__1 [KMJ88431.1] and G_KMJ87312__46__1 [KMJ87312.1] and G_KMJ87314__46__1 [KMJ87314.1] and G_KMJ90010__46__1 [KMJ90010.1] and G_KMJ87704__46__1 [KMJ87704.1] and G_KMJ88878__46__1 [KMJ88878.1] and G_KMJ91403__46__1 [KMJ91403.1] and G_KMJ91318__46__1 [KMJ91318.1] and G_KMJ89009__46__1 [KMJ89009.1] and G_KMJ91646__46__1 [KMJ91646.1] and G_KMJ88077__46__1 [KMJ88077.1] and G_KMJ88090__46__1 [KMJ88090.1] and G_KMJ90906__46__1 [KMJ90906.1] and G_KMJ90907__46__1 [KMJ90907.1]
   MetaNetX MNXR101360

196. Protoheme transport via ABC system (periplasm), EC 3.6.3.41
   ATP [cytoplasm] + H2O [cytoplasm] + Protoheme [cytoplasm] -> H+ [cytoplasm] + Protoheme [periplasm] + ADP [cytoplasm] + Phosphate [cytoplasm]
   Genes: (G_KMJ88774__46__1 [KMJ88774.1] or G_KMJ88926__46__1 [KMJ88926.1]) and G_KMJ88772__46__1 [KMJ88772.1] and G_KMJ88773__46__1 [KMJ88773.1] and G_KMJ88926__46__1 [KMJ88926.1]
   Rhea 19261, 19262; MetaNetX MNXR102624

197. Thiamine transport via ABC system (periplasm)
   ATP [cytoplasm] + H2O [cytoplasm] + Thiamin [periplasm] -> H+ [cytoplasm] + ADP [cytoplasm] + Phosphate [cytoplasm] + Thiamin [cytoplasm]
   Genes: G_KMJ89693__46__1 [KMJ89693.1]
   MetaNetX MNXR138862

198. D-xylose transport via ABC system (periplasm)
   ATP [cytoplasm] + D-Xylose [periplasm] + H2O [cytoplasm] -> H+ [cytoplasm] + ADP [cytoplasm] + Phosphate [cytoplasm] + D-Xylose [cytoplasm]
   Genes: G_KMJ92632__46__1 [KMJ92632.1] and G_KMJ92633__46__1 [KMJ92633.1] and G_KMJ92634__46__1 [KMJ92634.1]
   Rhea 29902, 29900; MetaNetX MNXR105268

199. D-allose transport via ABC system (periplasm)
   D-Allose [periplasm] + ATP [cytoplasm] + H2O [cytoplasm] -> H+ [cytoplasm] + D-Allose [cytoplasm] + ADP [cytoplasm] + Phosphate [cytoplasm]
   Genes: G_KMJ92633__46__1 [KMJ92633.1]
   MetaNetX MNXR95775

200. Na+/Proline-L symporter (periplasm)
   Sodium [periplasm] + L-Proline [periplasm] -> L-Proline [cytoplasm] + Sodium [cytoplasm]
   Genes: G_KMJ89904__46__1 [KMJ89904.1]
   Rhea 28968, 28969; MetaNetX MNXR103197

201. Adenosylcobalamin transport via ABC system (periplasm)
   ATP [cytoplasm] + Adenosylcobalamin [periplasm] + H2O [cytoplasm] -> Adenosylcobalamin [cytoplasm] + H+ [cytoplasm] + ADP [cytoplasm] + Phosphate [cytoplasm]
   Genes: G_KMJ87972__46__1 [KMJ87972.1] and G_KMJ87971__46__1 [KMJ87971.1]
   MetaNetX MNXR95471

202. D-ribose transport via ABC system (periplasm), EC 3.6.3.17
   ATP [cytoplasm] + D-Ribose [periplasm] + H2O [cytoplasm] -> H+ [cytoplasm] + D-Ribose [cytoplasm] + ADP [cytoplasm] + Phosphate [cytoplasm]
   Genes: G_KMJ92634__46__1 [KMJ92634.1] and G_KMJ92633__46__1 [KMJ92633.1]
   Rhea 29904, 29905; MetaNetX MNXR104034

203. D-galactose transport via ABC system (periplasm), EC 3.6.3.17
   D-Galactose [periplasm] + ATP [cytoplasm] + H2O [cytoplasm] -> H+ [cytoplasm] + ADP [cytoplasm] + Phosphate [cytoplasm] + D-Galactose [cytoplasm]
   Genes: G_KMJ92634__46__1 [KMJ92634.1] and G_KMJ92633__46__1 [KMJ92633.1]
   MetaNetX MNXR100023

204. Arsenite efflux via ATP hydrolysis (periplasm), EC 3.6.3.16
   Arsenite [cytoplasm] + ATP [cytoplasm] + H2O [cytoplasm] -> H+ [cytoplasm] + ADP [cytoplasm] + Phosphate [cytoplasm] + Arsenite [periplasm]
   Genes: G_KMJ92536__46__1 [KMJ92536.1]
   Rhea 11351, 11348; MetaNetX MNXR96072

205. Cellobiose transport via PEPPyr PTS
   Phosphoenolpyruvate [cytoplasm] + Cellobiose [extracellular] -> 6-Phospho-beta-D-glucosyl-(1,4)-D-glucose [cytoplasm] + Pyruvate [cytoplasm]
   Genes: G_KMJ87460__46__1 [KMJ87460.1] and G_KMJ90510__46__1 [KMJ90510.1]
   MetaNetX MNXR96586

206. D-glucose transport via ABC system (periplasm), EC 3.6.3.17
   ATP [cytoplasm] + H2O [cytoplasm] + D-Glucose [periplasm] -> H+ [cytoplasm] + ADP [cytoplasm] + Phosphate [cytoplasm] + D-Glucose [cytoplasm]
   Genes: G_KMJ92633__46__1 [KMJ92633.1] and G_KMJ92634__46__1 [KMJ92634.1]
   MetaNetX MNXR100236

207. Orotate transport via proton symport (2 H) (periplasm)
   2 H+ [periplasm] + Orotate [periplasm] -> 2 H+ [cytoplasm] + Orotate [cytoplasm]
   Genes: G_KMJ90577__46__1 [KMJ90577.1]
   Rhea 29349, 29348; MetaNetX MNXR102229

208. Chitobiose transport via PEP:Pyr PTS (periplasm)
   N,N'-diacetylchitobiose [periplasm] + Phosphoenolpyruvate [cytoplasm] -> Diacetylchitobiose-6-phosphate [cytoplasm] + Pyruvate [cytoplasm]
   Genes: G_KMJ87460__46__1 [KMJ87460.1] and G_KMJ90510__46__1 [KMJ90510.1]
   MetaNetX MNXR138170

209. Autoinducer-2 ABC transporter
   (2R,4S)-2-methyl-2,3,3,4-tetrahydroxytetrahydrofuran [periplasm] + ATP [cytoplasm] + H2O [cytoplasm] -> H+ [cytoplasm] + (2R,4S)-2-methyl-2,3,3,4-tetrahydroxytetrahydrofuran [cytoplasm] + ADP [cytoplasm] + Phosphate [cytoplasm]
   Genes: G_KMJ92633__46__1 [KMJ92633.1]

210. Guanosine transport out via proton antiport (periplasm)
   H+ [periplasm] + Guanosine [cytoplasm] -> H+ [cytoplasm] + Guanosine [periplasm]
   Genes: G_KMJ88703__46__1 [KMJ88703.1]

211. Allantoin transport in via proton symport (periplasm)
   H+ [periplasm] + Allantoin [periplasm] <-> H+ [cytoplasm] + Allantoin [cytoplasm]
   Genes: G_KMJ92747__46__1 [KMJ92747.1]
   MetaNetX MNXR95770

212. Ethanesulfonate transport via ABC system (periplasm)
   ATP [cytoplasm] + H2O [cytoplasm] + Ethanesulfonate [periplasm] -> H+ [cytoplasm] + ADP [cytoplasm] + Phosphate [cytoplasm] + Ethanesulfonate [cytoplasm]
   Genes: G_KMJ88677__46__1 [KMJ88677.1] and G_KMJ88653__46__1 [KMJ88653.1] and G_KMJ88655__46__1 [KMJ88655.1]
   MetaNetX MNXR97977

213. Cyanate transport via proton symport (periplasm)
   H+ [periplasm] + Cyanate [periplasm] -> H+ [cytoplasm] + Cyanate [cytoplasm]
   Genes: G_KMJ90516__46__1 [KMJ90516.1]
   Rhea 29233, 29232; MetaNetX MNXR96962

214. 3-hydroxycinnamic acid transport via proton symport, reversible (periplasm)
   H+ [periplasm] + 3-hydroxycinnamic acid [periplasm] <-> H+ [cytoplasm] + 3-hydroxycinnamic acid [cytoplasm]
   Genes: G_KMJ88059__46__1 [KMJ88059.1]
   MetaNetX MNXR100570

215. 3-(3-hydroxyphenyl)propionate transport via proton symport, reversible (periplasm)
   H+ [periplasm] + 3-(3-hydroxy-phenyl)propionate [periplasm] <-> H+ [cytoplasm] + 3-(3-hydroxy-phenyl)propionate [cytoplasm]
   Genes: G_KMJ88059__46__1 [KMJ88059.1]
   Rhea 28910, 28907; MetaNetX MNXR100696

216. Deoxyuridine transport in via proton symport (periplasm)
   H+ [periplasm] + Deoxyuridine [periplasm] -> Deoxyuridine [cytoplasm] + H+ [cytoplasm]
   Genes: G_KMJ92030__46__1 [KMJ92030.1]
   Rhea 29970, 29969; MetaNetX MNXR97820

217. L-xylulose transport in via proton symport (periplasm)
   H+ [periplasm] + L-Xylulose [periplasm] -> H+ [cytoplasm] + L-Xylulose [cytoplasm]
   Genes: G_KMJ91141__46__1 [KMJ91141.1] and G_KMJ87436__46__1 [KMJ87436.1] and G_KMJ87435__46__1 [KMJ87435.1]
   MetaNetX MNXR138930

218. D-xylose transport in via proton symport (periplasm)
   H+ [periplasm] + D-Xylose [periplasm] -> H+ [cytoplasm] + D-Xylose [cytoplasm]
   Genes: G_KMJ91634__46__1 [KMJ91634.1]
   Rhea 28959, 28960; MetaNetX MNXR105271

219. Deoxyinosine transport in via proton symport (periplasm)
   Deoxyinosine [periplasm] + H+ [periplasm] -> H+ [cytoplasm] + Deoxyinosine [cytoplasm]
   Genes: G_KMJ92071__46__1 [KMJ92071.1]
   Rhea 29971, 29972; MetaNetX MNXR97465

220. D-alanyl-D-alanine (DalaDala) transport via ABC system (periplasm)
   D-Alanyl-D-alanine [periplasm] + ATP [cytoplasm] + H2O [cytoplasm] -> H+ [cytoplasm] + ADP [cytoplasm] + Phosphate [cytoplasm] + D-Alanyl-D-alanine [cytoplasm]
   MetaNetX MNXR95677

221. D-alanine transport in via proton symport (periplasm)
   H+ [periplasm] + D-Alanine [periplasm] -> H+ [cytoplasm] + D-Alanine [cytoplasm]
   Rhea 28903, 28904; MetaNetX MNXR97135

222. L-threonine transport via ABC system (periplasm)
   ATP [cytoplasm] + L-Threonine [periplasm] + H2O [cytoplasm] -> L-Threonine [cytoplasm] + H+ [cytoplasm] + ADP [cytoplasm] + Phosphate [cytoplasm]
   Genes: (G_KMJ90409__46__1 [KMJ90409.1] or G_KMJ87561__46__1 [KMJ87561.1] or G_KMJ87561__46__1 [KMJ87561.1] or G_KMJ88962__46__1 [KMJ88962.1] or G_KMJ91954__46__1 [KMJ91954.1] or G_KMJ90928__46__1 [KMJ90928.1] or G_KMJ90961__46__1 [KMJ90961.1]) and (G_KMJ87560__46__1 [KMJ87560.1] or G_KMJ88963__46__1 [KMJ88963.1] or G_KMJ91955__46__1 [KMJ91955.1] or G_KMJ92646__46__1 [KMJ92646.1] or G_KMJ90927__46__1 [KMJ90927.1] or G_KMJ90960__46__1 [KMJ90960.1]) and (G_KMJ87559__46__1 [KMJ87559.1] or G_KMJ91956__46__1 [KMJ91956.1] or G_KMJ90926__46__1 [KMJ90926.1]) and (G_KMJ87558__46__1 [KMJ87558.1] or G_KMJ91957__46__1 [KMJ91957.1] or G_KMJ90925__46__1 [KMJ90925.1]) and (G_KMJ87557__46__1 [KMJ87557.1] or G_KMJ87548__46__1 [KMJ87548.1])
   MetaNetX MNXR104849

223. L-threonine efflux transport via proton antiport (periplasm)
   L-Threonine [cytoplasm] + H+ [periplasm] -> H+ [cytoplasm] + L-Threonine [periplasm]
   Genes: G_KMJ90989__46__1 [KMJ90989.1]
   Rhea 28997, 28998; MetaNetX MNXR104851

224. L-threonine  via sodium symport (periplasm)
   Sodium [periplasm] + L-Threonine [periplasm] -> L-Threonine [cytoplasm] + Sodium [cytoplasm]
   Genes: G_KMJ92682__46__1 [KMJ92682.1]
   MetaNetX MNXR104842

225. L-threonine reversible transport via proton symport (periplasm)
   H+ [periplasm] + L-Threonine [periplasm] -> L-Threonine [cytoplasm] + H+ [cytoplasm]
   Genes: G_KMJ88696__46__1 [KMJ88696.1] or G_KMJ89136__46__1 [KMJ89136.1]
   Rhea 28886, 28885; MetaNetX MNXR104850

226. L-arginine transport via ABC system (periplasm), EC 3.6.3.21
   ATP [cytoplasm] + H2O [cytoplasm] + L-Arginine [periplasm] -> H+ [cytoplasm] + L-Arginine [cytoplasm] + ADP [cytoplasm] + Phosphate [cytoplasm]
   Genes: (G_KMJ89094__46__1 [KMJ89094.1] and G_KMJ88019__46__1 [KMJ88019.1] and G_KMJ87988__46__1 [KMJ87988.1]) or (G_KMJ91940__46__1 [KMJ91940.1] and G_KMJ88019__46__1 [KMJ88019.1] and G_KMJ91349__46__1 [KMJ91349.1] and G_KMJ89094__46__1 [KMJ89094.1] and G_KMJ91348__46__1 [KMJ91348.1])
   Rhea 29880, 29882; MetaNetX MNXR95952

227. L-arginine transport out via proton antiport (cytoplasm to periplasm)
   L-Arginine [cytoplasm] + H+ [periplasm] -> H+ [cytoplasm] + L-Arginine [periplasm]
   Genes: G_KMJ88055__46__1 [KMJ88055.1] or G_KMJ91113__46__1 [KMJ91113.1]
   MetaNetX MNXR95954

228. Arginine/agmatine antiport (periplasm)
   Agmatine [cytoplasm] + L-Arginine [periplasm] <-> L-Arginine [cytoplasm] + Agmatine [periplasm]
   Genes: G_KMJ89471__46__1 [KMJ89471.1]
   Rhea 29654, 29653; MetaNetX MNXR95938

229. Choline transport via ABC system (periplasm)
   ATP [cytoplasm] + Choline [periplasm] + H2O [cytoplasm] -> H+ [cytoplasm] + Choline [cytoplasm] + ADP [cytoplasm] + Phosphate [cytoplasm]
   Genes: G_KMJ92641__46__1 [KMJ92641.1] and G_KMJ92640__46__1 [KMJ92640.1] and G_KMJ92639__46__1 [KMJ92639.1]
   Rhea 38715, 38718; MetaNetX MNXR96691

230. Choline transport via proton antiport (periplasm)
   H+ [periplasm] + Choline [cytoplasm] -> H+ [cytoplasm] + Choline [periplasm]
   Genes: G_KMJ89321__46__1 [KMJ89321.1]

231. Choline transport via proton symport (periplasm)
   H+ [periplasm] + Choline [periplasm] -> H+ [cytoplasm] + Choline [cytoplasm]
   Genes: G_KMJ90039__46__1 [KMJ90039.1]
   Rhea 28843, 28845; MetaNetX MNXR96692

232. L-cysteine export via ABC system (cytoplasm to periplasm), EC 3.6.3.21
   L-Cysteine [cytoplasm] + ATP [cytoplasm] + H2O [cytoplasm] -> H+ [cytoplasm] + ADP [cytoplasm] + Phosphate [cytoplasm] + L-Cysteine [periplasm]
   Genes: G_KMJ88709__46__1 [KMJ88709.1] and G_KMJ91070__46__1 [KMJ91070.1]
   Rhea 32796, 32797; MetaNetX MNXR97026

233. L-cysteine uptake via ABC system (periplasm), EC 3.6.3.21
   ATP [cytoplasm] + L-Cysteine [periplasm] + H2O [cytoplasm] -> H+ [cytoplasm] + ADP [cytoplasm] + Phosphate [cytoplasm] + L-Cysteine [cytoplasm]
   Genes: G_KMJ87694__46__1 [KMJ87694.1] and G_KMJ87988__46__1 [KMJ87988.1] and G_KMJ88019__46__1 [KMJ88019.1]
   Rhea 32798, 32796; MetaNetX MNXR97025

234. L-cysteine export via facilitated transport
   L-Cysteine [cytoplasm] -> L-Cysteine [periplasm]
   Genes: G_KMJ89675__46__1 [KMJ89675.1] or G_KMJ91113__46__1 [KMJ91113.1] or G_KMJ89742__46__1 [KMJ89742.1] or G_KMJ89772__46__1 [KMJ89772.1] or G_KMJ89799__46__1 [KMJ89799.1] or G_KMJ87608__46__1 [KMJ87608.1] or G_KMJ88812__46__1 [KMJ88812.1] or G_KMJ92112__46__1 [KMJ92112.1] or G_KMJ92526__46__1 [KMJ92526.1] or G_KMJ90987__46__1 [KMJ90987.1] or G_KMJ91044__46__1 [KMJ91044.1] or G_KMJ91044__46__1 [KMJ91044.1]
   Rhea 29655, 29656; MetaNetX MNXR97029

235. Formate transport via diffusion (cytoplasm to periplasm)
   Formate [cytoplasm] -> Formate [periplasm]
   Rhea 29681, 29680; MetaNetX MNXR99620

236. Formate transport via proton symport (uptake only, periplasm)
   H+ [periplasm] + Formate [periplasm] -> H+ [cytoplasm] + Formate [cytoplasm]
   Genes: G_KMJ87933__46__1 [KMJ87933.1]
   MetaNetX MNXR99621

237. L-leucine transport via ABC system (periplasm)
   ATP [cytoplasm] + H2O [cytoplasm] + L-Leucine [periplasm] -> H+ [cytoplasm] + ADP [cytoplasm] + Phosphate [cytoplasm] + L-Leucine [cytoplasm]
   Genes: (G_KMJ90409__46__1 [KMJ90409.1] or G_KMJ87561__46__1 [KMJ87561.1] or G_KMJ87561__46__1 [KMJ87561.1] or G_KMJ88962__46__1 [KMJ88962.1] or G_KMJ91954__46__1 [KMJ91954.1] or G_KMJ90928__46__1 [KMJ90928.1] or G_KMJ90961__46__1 [KMJ90961.1]) and (G_KMJ87560__46__1 [KMJ87560.1] or G_KMJ88963__46__1 [KMJ88963.1] or G_KMJ91955__46__1 [KMJ91955.1] or G_KMJ92646__46__1 [KMJ92646.1] or G_KMJ90927__46__1 [KMJ90927.1] or G_KMJ90960__46__1 [KMJ90960.1]) and (G_KMJ87559__46__1 [KMJ87559.1] or G_KMJ91956__46__1 [KMJ91956.1] or G_KMJ90926__46__1 [KMJ90926.1]) and (G_KMJ87558__46__1 [KMJ87558.1] or G_KMJ91957__46__1 [KMJ91957.1] or G_KMJ90925__46__1 [KMJ90925.1]) and (G_KMJ87557__46__1 [KMJ87557.1] or G_KMJ87548__46__1 [KMJ87548.1])
   Rhea 29810, 29808; MetaNetX MNXR101054

238. L-leucine transport out via proton antiport (periplasm)
   H+ [periplasm] + L-Leucine [cytoplasm] -> H+ [cytoplasm] + L-Leucine [periplasm]
   Genes: G_KMJ92526__46__1 [KMJ92526.1]

239. L-methionine transport via ABC system (periplasm)
   ATP [cytoplasm] + L-Methionine [periplasm] + H2O [cytoplasm] -> H+ [cytoplasm] + ADP [cytoplasm] + L-Methionine [cytoplasm] + Phosphate [cytoplasm]
   Genes: ((G_KMJ88657__46__1 [KMJ88657.1] or G_KMJ88649__46__1 [KMJ88649.1] or G_KMJ89550__46__1 [KMJ89550.1] or G_KMJ92670__46__1 [KMJ92670.1] or G_KMJ92084__46__1 [KMJ92084.1] or G_KMJ90980__46__1 [KMJ90980.1] or G_KMJ91093__46__1 [KMJ91093.1]) and (G_KMJ88651__46__1 [KMJ88651.1] or G_KMJ89552__46__1 [KMJ89552.1] or G_KMJ89552__46__1 [KMJ89552.1])) or G_KMJ88650__46__1 [KMJ88650.1] or G_KMJ89551__46__1 [KMJ89551.1] or G_KMJ92082__46__1 [KMJ92082.1]
   Rhea 29780, 29779; MetaNetX MNXR101489

240. L-methionine tranport out via proton antiport (periplasm)
   H+ [periplasm] + L-Methionine [cytoplasm] -> H+ [cytoplasm] + L-Methionine [periplasm]
   Genes: G_KMJ92526__46__1 [KMJ92526.1]

241. L-serine via sodium symport (periplasm)
   Sodium [periplasm] + L-Serine [periplasm] -> L-Serine [cytoplasm] + Sodium [cytoplasm]
   Rhea 29576, 29577; MetaNetX MNXR104346

242. L-serine export via facilitated transport
   L-Serine [cytoplasm] -> L-Serine [periplasm]
   Genes: G_KMJ89675__46__1 [KMJ89675.1]

243. L-serine reversible transport via proton symport (periplasm)
   H+ [periplasm] + L-Serine [periplasm] -> H+ [cytoplasm] + L-Serine [cytoplasm]
   Rhea 28888, 28887; MetaNetX MNXR104352

244. Glycine betaine transport via ABC system (periplasm)
   ATP [cytoplasm] + H2O [cytoplasm] + Glycine betaine [periplasm] -> H+ [cytoplasm] + Glycine betaine [cytoplasm] + ADP [cytoplasm] + Phosphate [cytoplasm]
   Genes: G_KMJ92640__46__1 [KMJ92640.1]
   Rhea 32784, 32785; MetaNetX MNXR100314

245. Glycine betaine transport via proton antiport (periplasm)
   Glycine betaine [cytoplasm] + H+ [periplasm] -> H+ [cytoplasm] + Glycine betaine [periplasm]
   Genes: G_KMJ92640__46__1 [KMJ92640.1]

246. Glycine betaine transport via proton symport (periplasm)
   H+ [periplasm] + Glycine betaine [periplasm] -> H+ [cytoplasm] + Glycine betaine [cytoplasm]
   Genes: G_KMJ90039__46__1 [KMJ90039.1]
   MetaNetX MNXR100315

247. L-lysine transport via ABC system (periplasm), EC 3.6.3.21
   ATP [cytoplasm] + H2O [cytoplasm] + L-Lysine [periplasm] -> H+ [cytoplasm] + ADP [cytoplasm] + Phosphate [cytoplasm] + L-Lysine [cytoplasm]
   Genes: G_KMJ91940__46__1 [KMJ91940.1] and G_KMJ88019__46__1 [KMJ88019.1] and G_KMJ87988__46__1 [KMJ87988.1]
   Rhea 29887, 29888; MetaNetX MNXR101265

248. L-lysine transport out via proton antiport (cytoplasm to periplasm)
   H+ [periplasm] + L-Lysine [cytoplasm] -> H+ [cytoplasm] + L-Lysine [periplasm]
   Genes: G_KMJ88055__46__1 [KMJ88055.1] or G_KMJ91113__46__1 [KMJ91113.1] or G_KMJ89742__46__1 [KMJ89742.1] or G_KMJ89772__46__1 [KMJ89772.1] or G_KMJ89799__46__1 [KMJ89799.1] or G_KMJ87608__46__1 [KMJ87608.1] or G_KMJ88812__46__1 [KMJ88812.1] or G_KMJ92112__46__1 [KMJ92112.1] or G_KMJ92526__46__1 [KMJ92526.1] or G_KMJ90987__46__1 [KMJ90987.1] or G_KMJ91044__46__1 [KMJ91044.1] or G_KMJ91044__46__1 [KMJ91044.1]
   MetaNetX MNXR101267

249. L-lysine transport in via proton symport (periplasm)
   H+ [periplasm] + L-Lysine [periplasm] -> H+ [cytoplasm] + L-Lysine [cytoplasm]
   Genes: G_KMJ87516__46__1 [KMJ87516.1] or G_KMJ92717__46__1 [KMJ92717.1]
   Rhea 28913, 28914; MetaNetX MNXR101266

250. Spermidine transport via ABC system (periplasm), EC 3.6.3.31
   ATP [cytoplasm] + Spermidine [periplasm] + H2O [cytoplasm] -> H+ [cytoplasm] + ADP [cytoplasm] + Phosphate [cytoplasm] + Spermidine [cytoplasm]
   Genes: G_KMJ88034__46__1 [KMJ88034.1]
   Rhea 30000, 29999; MetaNetX MNXR104494

251. Spermidine transport out via proton antiport (periplasm)
   H+ [periplasm] + Spermidine [cytoplasm] -> H+ [cytoplasm] + Spermidine [periplasm]
   Genes: G_KMJ89321__46__1 [KMJ89321.1]
   Rhea 28737, 28738; MetaNetX MNXR104497

252. Uracil transport in via proton symport (periplasm)
   H+ [periplasm] + Uracil [periplasm] -> H+ [cytoplasm] + Uracil [cytoplasm]
   Genes: G_KMJ88074__46__1 [KMJ88074.1] or G_KMJ88074__46__1 [KMJ88074.1]
   Rhea 29242, 29239; MetaNetX MNXR105148

253. Uracil export via facillitated diffusion (periplasm)
   Uracil [cytoplasm] -> Uracil [periplasm]

254. Reduced glutathione via ABC system (periplasm)
   ATP [cytoplasm] + H2O [cytoplasm] + Reduced glutathione [periplasm] -> H+ [cytoplasm] + Reduced glutathione [cytoplasm] + ADP [cytoplasm] + Phosphate [cytoplasm]
   Genes: G_KMJ90179__46__1 [KMJ90179.1] and G_KMJ90178__46__1 [KMJ90178.1] and (G_KMJ90176__46__1 [KMJ90176.1] or G_KMJ90176__46__1 [KMJ90176.1] or G_KMJ90176__46__1 [KMJ90176.1] or G_KMJ89223__46__1 [KMJ89223.1]) and G_KMJ90177__46__1 [KMJ90177.1]
   Rhea 29788, 29787; MetaNetX MNXR100448

255. Glutathione export via ABC system (cytoplasm to periplasm)
   Reduced glutathione [cytoplasm] + ATP [cytoplasm] + H2O [cytoplasm] -> H+ [cytoplasm] + ADP [cytoplasm] + Phosphate [cytoplasm] + Reduced glutathione [periplasm]
   Genes: G_KMJ91069__46__1 [KMJ91069.1] and (G_KMJ91070__46__1 [KMJ91070.1] or G_KMJ91070__46__1 [KMJ91070.1])
   Rhea 29788, 29791; MetaNetX MNXR100447

256. Glycine transport in via proton symport (periplasm)
   H+ [periplasm] + Glycine [periplasm] -> H+ [cytoplasm] + Glycine [cytoplasm]
   Genes: G_KMJ90039__46__1 [KMJ90039.1]
   Rhea 28901, 28902; MetaNetX MNXR100368

257. Glycine transport via facillitated diffusion
   Glycine [cytoplasm] <-> Glycine [periplasm]
   Genes: G_KMJ91903__46__1 [KMJ91903.1]

258. Inosine transport in via proton symport (periplasm)
   H+ [periplasm] + Inosine [periplasm] -> H+ [cytoplasm] + Inosine [cytoplasm]
   Genes: G_KMJ89702__46__1 [KMJ89702.1] and G_KMJ89705__46__1 [KMJ89705.1]
   Rhea 29965, 29964; MetaNetX MNXR100850

259. Inosine transport out via proton antiport (perisplasm)
   H+ [periplasm] + Inosine [cytoplasm] -> H+ [cytoplasm] + Inosine [periplasm]
   Genes: G_KMJ88703__46__1 [KMJ88703.1]